Tetracycline biosynthesis in Chlamydia psittaci WC
Subsystem of Path2Models BMID000000142557, a genome-scale metabolic model of Chlamydia psittaci WC. It holds 1 reaction and 4 genes.
The model assigns no subsystems; reactions are grouped by the KEGG pathway of their KEGG reaction, so a group may be only a fragment of its pathway. Arrows are two-way because the pipeline did not curate directions.

1. Acetyl-CoA:carbon-dioxide ligase (ADP-forming), EC 6.4.1.2
   H(+) + malonyl-CoA(5-) + ADP + phosphate <-> acetyl-CoA(4-) + ATP + bicarbonate  (intracellular)
   Genes: B603_0381 or B603_0420 or B603_0608 or B603_0609

Genes: B603_0381, B603_0420, B603_0608, B603_0609